Cell Envelope Biosynthesis in Bacillus subtilis subsp. subtilis str. 168
Subsystem of ch2_transposed_filled_constrained (YahyaFarooqi/AntiGEM), a genome-scale metabolic model of Bacillus subtilis subsp. subtilis str. 168. It holds 17 reactions and 18 genes.
The model file names no subsystems; reactions are grouped by the subsystem or pathway that their identifiers have in BiGG, VMH, KEGG or MetaCyc, so a group may be only a fragment of its pathway.

1. D-alanine-D-alanine ligase (reversible), EC 6.3.2.4
   2 D-Alanine + ATP ⇌ ADP + D-Alanyl-D-alanine + H+ + Phosphate  (cytosol)
   Genes: ddlA

2. UDP-N-acetylmuramoyl-L-alanyl-D-glutamyl-meso-2,6-diaminopimeloyl-D-alanyl-D-alanine synthetase, EC 6.3.2.10
   D-Alanyl-D-alanine + ATP + UDP-N-acetylmuramoyl-L-alanyl-D-gamma-glutamyl-meso-2,6-diaminopimelate → ADP + H+ + Phosphate + UDP-N-acetylmuramoyl-L-alanyl-D-glutamyl-meso-2,6-diaminopimeloyl-D-alanyl-D-alanine  (cytosol)
   Genes: murF

3. Phospho-N-acetylmuramoyl-pentapeptide-transferase (meso-2,6-diaminopimelate), EC 2.7.8.13
   Undecaprenyl phosphate + UDP-N-acetylmuramoyl-L-alanyl-D-glutamyl-meso-2,6-diaminopimeloyl-D-alanyl-D-alanine → Undecaprenyl-diphospho-N-acetylmuramoyl-L-alanyl-D-glutamyl-meso-2,6-diaminopimeloyl-D-alanyl-D-alanine + UMP  (cytosol)
   Genes: mraY

4. UDP-N-acetylglucosamine-N-acetylmuramyl-(pentapeptide)pyrophosphoryl-undecaprenol N-acetylglucosamine transferase, EC 2.4.1.227
   UDP-N-acetyl-D-glucosamine + Undecaprenyl-diphospho-N-acetylmuramoyl-L-alanyl-D-glutamyl-meso-2,6-diaminopimeloyl-D-alanyl-D-alanine → H+ + Undecaprenyl-diphospho-N-acetylmuramoyl-(N-acetylglucosamine)-L-ala-D-glu-meso-2,6-diaminopimeloyl-D-ala-D-ala + UDP  (cytosol)
   Genes: murG

5. Glucosamine-1-phosphate N-acetyltransferase, EC 2.3.1.4, 2.3.1.157
   Acetyl-CoA + D-Glucosamine 1-phosphate ⇌ N-Acetyl-D-glucosamine 1-phosphate + Coenzyme A + H+  (cytosol)
   Genes: glmU

6. UDP-N-acetylglucosamine diphosphorylase, EC 2.7.7.23
   N-Acetyl-D-glucosamine 1-phosphate + H+ + UTP ⇌ Diphosphate + UDP-N-acetyl-D-glucosamine  (cytosol)
   Genes: glmU

7. UDP-N-acetylglucosamine 2-epimerase, EC 5.1.3.14
   UDP-N-acetyl-D-glucosamine ⇌ UDP-N-acetyl-D-mannosamine  (cytosol)
   Genes: mnaA

8. UDP-N-acetylglucosamine 1-carboxyvinyltransferase, EC 2.5.1.7
   Phosphoenolpyruvate + UDP-N-acetyl-D-glucosamine → Phosphate + UDP-N-acetyl-3-O-(1-carboxyvinyl)-D-glucosamine  (cytosol)
   Genes: murAA or murAB

9. UDP-N-acetylenolpyruvoylglucosamine reductase, EC 1.3.1.98
   H+ + Nicotinamide adenine dinucleotide phosphate - reduced + UDP-N-acetyl-3-O-(1-carboxyvinyl)-D-glucosamine → Nicotinamide adenine dinucleotide phosphate + UDP-N-acetylmuramate  (cytosol)
   Genes: murB

10. UDP-N-acetylmuramoyl-L-alanine synthetase, EC 6.3.2.8
   L-Alanine + ATP + UDP-N-acetylmuramate → ADP + H+ + Phosphate + UDP-N-acetylmuramoyl-L-alanine  (cytosol)
   Genes: murC

11. UDP-N-acetylmuramoyl-L-alanyl-D-glutamate synthetase, EC 6.3.2.9
   ATP + D-Glutamate + UDP-N-acetylmuramoyl-L-alanine → ADP + H+ + Phosphate + UDP-N-acetylmuramoyl-L-alanyl-D-glutamate  (cytosol)
   Genes: murD

12. UDP-N-acetylmuramoyl-L-alanyl-D-glutamyl-meso-2,6-diaminopimelate synthetase, EC 6.3.2.13
   Meso-2,6-Diaminoheptanedioate + ATP + UDP-N-acetylmuramoyl-L-alanyl-D-glutamate → ADP + H+ + Phosphate + UDP-N-acetylmuramoyl-L-alanyl-D-gamma-glutamyl-meso-2,6-diaminopimelate  (cytosol)
   Genes: murE

13. UTP-glucose-1-phosphate uridylyltransferase (irreversible), EC 2.7.7.9, 2.7.7.64
   D-Glucose 1-phosphate + H+ + UTP ⇌ Diphosphate + UDPglucose  (cytosol)
   Genes: gtaB

14. Glutamate racemase, EC 5.1.1.3
   D-Glutamate ⇌ L-Glutamate  (cytosol)
   Genes: murI or rcmE

15. Glutamine-fructose-6-phosphate transaminase, EC 2.6.1.16
   D-Fructose 6-phosphate + L-Glutamine → D-Glucosamine 6-phosphate + L-Glutamate  (cytosol)
   Genes: glmS

16. Phosphoglucosamine mutase, EC 5.4.2.10
   D-Glucosamine 1-phosphate ⇌ D-Glucosamine 6-phosphate  (cytosol)
   Genes: glmM

17. Undecaprenyl-diphosphatase
   H2O + Undecaprenyl diphosphate → H+ + Phosphate + Undecaprenyl phosphate  (cytosol)
   Genes: uppP

Genes: ddlA, glmU, gtaB, murI, rcmE, glmS, murE, mnaA, murG, murAA, murAB, murD, murC, murB, uppP, murF, mraY, glmM